Organism: Mus musculus
Category: Metabolic

## Description
A triglyceride (TG, triacylglycerol, TAG, or triacylglyceride) is an ester derived from glycerol and three fatty acids. Triglycerides are the main constituents of body fat in humans and other animals, as well as vegetable fat. They are also present in the blood to enable the bidirectional transference of adipose fat and blood glucose from the liver, and are a major component of human skin oils (Wikipedia). De novo biosynthesis of triglycerides is also known as the phosphatidic acid pathway, and it is mainly associated with the liver and adipose tissue. All membrane-localized enzymes are coloured dark green in the image. First, dihydroxyacetone phosphate (or glycerone phosphate) from glycolysis is used by the cytosolic enzyme glycerol-3-phosphate dehydrogenase [NAD(+)] to synthesize sn-glycerol 3-phosphate. Second, the mitochondrial outer membrane enzyme glycerol-3-phosphate acyltransferase esterifies an acyl-group to the sn-1 position of sn-glycerol 3-phosphate to form 1-acyl-sn-glycerol 3-phosphate (lysophosphatidic acid or LPA). The next three steps are localized to the endoplasmic reticulum membrane. The enzyme 1-acyl-sn-glycerol-3-phosphate acyltransferase converts LPA into phosphatidic acid (1,2-diacyl-sn-glycerol 3-phosphate) by esterifying an acyl-group to the sn-2 position of the glycerol backbone. Next, magnesium-dependent phosphatidate phosphatase catalyzes the conversion of phosphatidic acid into diacylglycerol. Last, the enzyme diacylglycerol O-acyltransferase synthesizes triacylglycerol from diacylglycerol and a fatty acyl-CoA.

## Proteins
Diacylglycerol O-acyltransferase 1 (Dgat1, Q9Z2A7); Glycerol-3-phosphate acyltransferase 1, mitochondrial (Gpam, Q61586); Phosphatidate phosphatase LPIN1 (Lpin1, Q91ZP3); 1-acyl-sn-glycerol-3-phosphate acyltransferase beta (Agpat2, Q8K3K7); Glycerol-3-phosphate dehydrogenase [NAD(+)], cytoplasmic (Gpd1, P13707)

## Metabolites
Adrenoyl-CoA; Clupanodonoyl-CoA; Coenzyme A; DG(18:1(9Z)/22:4(7Z,10Z,13Z,16Z)/0:0); Dihydroxyacetone phosphate; Glycerol 3-phosphate; Hydrogen Ion; LPA(18:1(9Z)/0:0); NAD; NADH; Oleoyl-CoA; PA(18:1(9Z)/22:4(7Z,10Z,13Z,16Z)); Phosphate; TG(18:1(9Z)/22:4(7Z,10Z,13Z,16Z)/22:5(7Z,10Z,13Z,16Z,19Z)); Water

## Steps
1. NADH + Dihydroxyacetone phosphate + Hydrogen Ion => NAD + Glycerol 3-phosphate; catalyst: Glycerol-3-phosphate dehydrogenase [NAD(+)], cytoplasmic (Gpd1)
2. Oleoyl-CoA + Glycerol 3-phosphate => Coenzyme A + LPA(18:1(9Z)/0:0); catalyst: Glycerol-3-phosphate acyltransferase 1, mitochondrial (Gpam)
3. Transport: LPA(18:1(9Z)/0:0) [Mitochondrial Outer Membrane] => LPA(18:1(9Z)/0:0) [Endoplasmic Reticulum Membrane]
4. LPA(18:1(9Z)/0:0) + Adrenoyl-CoA => Coenzyme A + PA(18:1(9Z)/22:4(7Z,10Z,13Z,16Z)); catalyst: 1-acyl-sn-glycerol-3-phosphate acyltransferase beta (Agpat2)
5. Water + PA(18:1(9Z)/22:4(7Z,10Z,13Z,16Z)) => DG(18:1(9Z)/22:4(7Z,10Z,13Z,16Z)/0:0) + Phosphate; catalyst: Phosphatidate phosphatase LPIN1 (Lpin1)
6. Clupanodonoyl-CoA + DG(18:1(9Z)/22:4(7Z,10Z,13Z,16Z)/0:0) => Coenzyme A + TG(18:1(9Z)/22:4(7Z,10Z,13Z,16Z)/22:5(7Z,10Z,13Z,16Z,19Z)); catalyst: Diacylglycerol O-acyltransferase 1 (Dgat1)

## Linked pathways
Glycolysis via Dihydroxyacetone phosphate

Pathway: De Novo Triacylglycerol Biosynthesis TG(18:1(9Z)/22:4(7Z,10Z,13Z,16Z)/22:5(7Z,10Z,13Z,16Z,19Z)) (SMP0066607, PW067617)